# Benzoate degradation - Shigella flexneri 8401 (serotype 5b)
KEGG pathway sfv00362
Organism: Shigella flexneri 8401 (serotype 5b) (Prokaryotes > Bacteria > Enterobacteria > Shigella)
Genes are placed on KEGG's reference pathway by orthology. The organism may not use every step.
Class: Metabolism > Xenobiotics biodegradation and metabolism

Reactions:
- Cyclohexane-1-carboxylate => trans-4-Hydroxycyclohexanecarboxylate. Cyclohexane-1-carboxylate + 2 Reduced ferredoxin + Oxygen + 2 H+ <=> trans-4-Hydroxycyclohexanecarboxylate + 2 Oxidized ferredoxin + H2O (R13327, EC 1.14.15.40). Catalysed by 3-phenylpropionate/trans-cinnamate dioxygenase ferredoxin reductase component: hcaD (SFV_2590); ferredoxin, 2Fe-2S: fdx (SFV_2573).
- 3-Oxoadipyl-CoA => Succinyl-CoA + Acetyl-CoA. Succinyl-CoA + Acetyl-CoA <=> CoA + 3-Oxoadipyl-CoA (R00829, EC 2.3.1.16). Catalysed by acetyl-CoA acyltransferase: SFV_2410, fadA (SFV_3655).
- 3-Hydroxypimeloyl-CoA => 3-Oxopimeloyl-CoA. 3-Hydroxypimeloyl-CoA + NAD+ <=> 3-Oxopimeloyl-CoA + NADH + H+ (R05305, EC 1.1.1.35). Catalysed by 3-hydroxyacyl-CoA dehydrogenase / enoyl-CoA hydratase / 3-hydroxybutyryl-CoA epimerase: SFV_2409; 3-hydroxyacyl-CoA dehydrogenase / enoyl-CoA hydratase / 3-hydroxybutyryl-CoA epimerase / enoyl-CoA isomerase: fadB (SFV_3654).
- 3-Oxopimeloyl-CoA => Glutaryl-CoA. 3-Oxopimeloyl-CoA + CoA <=> Glutaryl-CoA + Acetyl-CoA (R05586, EC 2.3.1.16). Catalysed by acetyl-CoA acyltransferase: SFV_2410, fadA.
- Crotonoyl-CoA => (S)-3-Hydroxybutanoyl-CoA. (S)-3-Hydroxybutanoyl-CoA <=> Crotonoyl-CoA + H2O (R03026, EC 4.2.1.17). Catalysed by 3-hydroxyacyl-CoA dehydrogenase / enoyl-CoA hydratase / 3-hydroxybutyryl-CoA epimerase: SFV_2409; 3-hydroxyacyl-CoA dehydrogenase / enoyl-CoA hydratase / 3-hydroxybutyryl-CoA epimerase / enoyl-CoA isomerase: fadB.
- Acetoacetyl-CoA => Acetyl-CoA. 2 Acetyl-CoA <=> CoA + Acetoacetyl-CoA (R00238, EC 2.3.1.16, 2.3.1.9). Catalysed by acetyl-CoA C-acetyltransferase: yqeF (SFV_2922); acetyl-CoA acyltransferase: SFV_2410, fadA.
